One subsystem of bin15.fa_assembly.RAST.mdl (vicru93/Community-scale-metabolic-modelling-in-AD), a genome-scale metabolic model of an organism or community that the file does not name: 16 reactions and 28 genes.
The model file names no subsystems; reactions are grouped by the subsystem or pathway that their identifiers have in BiGG, VMH, KEGG or MetaCyc, so a group may be only a fragment of its pathway.

1. ATP:shikimate 3-phosphotransferase, EC 2.7.1.71
   ATP + Shikimate -> ADP + H+ + 3-phosphoshikimate  (cytosol)
   Genes: bin15.fa_assembly.RAST.CDS.779_mRNA and bin15.fa_assembly.RAST.CDS.779

2. Phosphoenolpyruvate:3-phosphoshikimate 5-O-(1-carboxyvinyl)-transferase, EC 2.5.1.19
   Phosphoenolpyruvate + 3-phosphoshikimate <-> Phosphate + 5-O--1-Carboxyvinyl-3-phosphoshikimate  (cytosol)
   Genes: bin15.fa_assembly.RAST.CDS.486_mRNA and bin15.fa_assembly.RAST.CDS.486

3. 2-Dehydro-3-deoxy-D-arabino-heptonate 7-phosphate phosphate-lyase (cyclyzing), EC 4.2.3.4
   DAHP -> Phosphate + 5-Dehydroquinate  (cytosol)
   Genes: bin15.fa_assembly.RAST.CDS.490 and bin15.fa_assembly.RAST.CDS.490_mRNA

4. Chorismate pyruvate-lyase (amino-accepting), EC 4.1.3.27
   L-Glutamine + Chorismate -> Pyruvate + L-Glutamate + H+ + Anthranilate  (cytosol)
   Genes: bin15.fa_assembly.RAST.CDS.319_mRNA and bin15.fa_assembly.RAST.CDS.319

5. N-(5-Phospho-D-ribosyl)anthranilate:pyrophosphate phosphoribosyl-transferase, EC 2.4.2.18
   Anthranilate + PRPP -> PPi + H+ + N-5-phosphoribosyl-anthranilate  (cytosol)
   Genes: bin15.fa_assembly.RAST.CDS.320 and bin15.fa_assembly.RAST.CDS.320_mRNA

6. N-(5-Phospho-beta-D-ribosyl)anthranilate ketol-isomerase, EC 5.3.1.24
   N-5-phosphoribosyl-anthranilate <-> 1-(2-carboxyphenylamino)-1-deoxyribulose 5-phosphate  (cytosol)
   Genes: bin15.fa_assembly.RAST.CDS.322_mRNA and bin15.fa_assembly.RAST.CDS.139_mRNA and bin15.fa_assembly.RAST.CDS.322 and bin15.fa_assembly.RAST.CDS.139

7. 1-(2-Carboxyphenylamino)-1-deoxy-D-ribulose-5-phosphate carboxy-lyase(cyclizing), EC 4.1.1.48
   H+ + 1-(2-carboxyphenylamino)-1-deoxyribulose 5-phosphate -> H2O + CO2 + Indoleglycerol phosphate  (cytosol)
   Genes: bin15.fa_assembly.RAST.CDS.321_mRNA and bin15.fa_assembly.RAST.CDS.321

8. (1S,2R)-1-C-(indol-3-yl)glycerol 3-phosphate D-glyceraldehyde-3-phosphate-lyase, EC 4.2.1.20, 4.1.2.8
   Indoleglycerol phosphate <-> Glyceraldehyde3-phosphate + indol  (cytosol)
   Genes: bin15.fa_assembly.RAST.CDS.141_mRNA and bin15.fa_assembly.RAST.CDS.140_mRNA and bin15.fa_assembly.RAST.CDS.141 and bin15.fa_assembly.RAST.CDS.140

9. L-serine hydro-lyase (adding indole; L-tryptophan-forming), EC 4.2.1.20, 4.2.1.122
   L-Serine + indol -> H2O + L-Tryptophan  (cytosol)
   Genes: bin15.fa_assembly.RAST.CDS.141_mRNA and bin15.fa_assembly.RAST.CDS.140_mRNA and bin15.fa_assembly.RAST.CDS.141 and bin15.fa_assembly.RAST.CDS.140

10. Chorismate pyruvatemutase, EC 5.4.99.5
   Chorismate -> Prephenate  (cytosol)
   Genes: (bin15.fa_assembly.RAST.CDS.43 and bin15.fa_assembly.RAST.CDS.43_mRNA) or (bin15.fa_assembly.RAST.CDS.489_mRNA and bin15.fa_assembly.RAST.CDS.489)

11. Prephenate:NAD+ oxidoreductase(decarboxylating), EC 1.3.1.12
   NAD + Prephenate -> NADH + CO2 + p-hydroxyphenylpyruvate  (cytosol)
   Genes: (bin15.fa_assembly.RAST.CDS.487_mRNA and bin15.fa_assembly.RAST.CDS.487) or (bin15.fa_assembly.RAST.CDS.486_mRNA and bin15.fa_assembly.RAST.CDS.486)

12. Prephenate:NADP+ oxidoreductase(decarboxylating), EC 1.3.1.13
   NADP + Prephenate -> NADPH + CO2 + p-hydroxyphenylpyruvate  (cytosol)
   Genes: bin15.fa_assembly.RAST.CDS.487_mRNA and bin15.fa_assembly.RAST.CDS.487

13. prephenate hydro-lyase (decarboxylating; phenylpyruvate-forming), EC 4.2.1.51, 4.2.1.91
   H+ + Prephenate -> H2O + CO2 + Phenylpyruvate  (cytosol)
   Genes: bin15.fa_assembly.RAST.CDS.43 and bin15.fa_assembly.RAST.CDS.43_mRNA

14. L-arogenate:2-oxoglutarate aminotransferase, EC 2.6.1.57, 2.6.1.78
   Oxaloacetate + Pretyrosine <-> L-Aspartate + Prephenate  (cytosol)
   Genes: bin15.fa_assembly.RAST.CDS.488

15. chorismate pyruvate-lyase (amino-accepting; anthranilate-forming), EC 4.1.3.27
   NH3 + Chorismate -> H2O + Pyruvate + H+ + Anthranilate  (cytosol)
   Genes: bin15.fa_assembly.RAST.CDS.319_mRNA and bin15.fa_assembly.RAST.CDS.319

16. 2-amino-3,7-dideoxy-D-threo-hept-6-ulosonate synthase, EC 2.2.1.-, 2.2.1.10, 4.1.2.-
   L-Aspartate4-semialdehyde + 6-deoxy-5-ketofructose 1-phosphate <-> Hydroxypyruvaldehyde phosphate + 2-Amino-3,7-dideoxy-D-threo-hept-6-ulosonic acid  (cytosol)
   Genes: bin15.fa_assembly.RAST.CDS.1064

Subsystem: Phenylalanine, tyrosine and tryptophan biosynthesis